One subsystem of AGORA2 Bacteroides dorei ERR2230082, a genome-scale metabolic model of Bacteroides dorei ERR2230082, version 2.01: 21 reactions and 10 genes.

reaction | equation | compartment | EC | gene rule | PMID
adenosylcobyric acid synthase (glutamine-hydrolysing) | Adenosyl cobyrinate diamide + 4 ATP + 4 L-glutamine + 4 H2O -> adenosyl-cobyric acid + 4 ADP + 4 L-glutamate + 4 H+ + 4 phosphate | cytosol | 6.3.5.10 | ERR2230082.contigs.RAST.CDS.677 | -
adenosylcobinamide-phosphate synthase | adenosyl-cobyric acid + 1-Aminopropan-2-ol + ATP -> Adenosyl cobinamide + ADP + H+ + phosphate | cytosol | 6.3.1.10 | ERR2230082.contigs.RAST.CDS.679 | -
Adenosyl cobinamide kinase | Adenosyl cobinamide + ATP -> Adenosyl cobinamide phosphate + ADP + H+ | cytosol | 2.7.1.156 | ERR2230082.contigs.RAST.CDS.684 | -
Adenosyl cobinamide phosphate guanyltransferase | Adenosyl cobinamide phosphate + GTP + H+ -> Adenosine-GDP-cobinamide + Diphosphate | cytosol | 2.7.1.156 | ERR2230082.contigs.RAST.CDS.684 | -
Adenosylcobalamin 5-phosphate synthase | Adenosine-GDP-cobinamide + N1-(alpha-D-ribosyl)-5,6-dimethylbenzimidazole -> Adenosylcobalamin + GMP + H+ | cytosol | 3.1.3.73 | ERR2230082.contigs.RAST.CDS.682 | -
Adenosyl cobinamide kinase (GTP) | Adenosyl cobinamide + GTP -> Adenosyl cobinamide phosphate + GDP + H+ | cytosol | 2.7.1.156 | ERR2230082.contigs.RAST.CDS.684 | -
Cobinamide adenyltransferase | ATP + Cobinamide + H+ <-> Adenosyl cobinamide + triphosphate(5-) | cytosol | 2.5.1.17 | - | -
adenosylcobinamide-phosphate synthase | adenosyl-cobyric acid + D-1-Aminopropan-2-ol O-phosphate + ATP -> Adenosyl cobinamide phosphate + ADP + H+ + phosphate | cytosol | 6.3.1.10 | ERR2230082.contigs.RAST.CDS.679 | -
precorrin-8X methylmutase | cobalt-precorrin 8 <-> Cobyrinate | cytosol | 5.4.1.2 | ERR2230082.contigs.RAST.CDS.4470 | -
Oxygen Independent coproporphyrinogen-III oxidase | 2 S-Adenosyl-L-methionine + Coproporphyrinogen III -> 2 CO2 + 2 5-Deoxyadenosine + 2 L-methionine + Protoporphyrinogen IX | cytosol | 1.3.99.22 | - | -
precorrin-3B C17-methyltransferase | S-Adenosyl-L-methionine + Precorrin 3B -> S-Adenosyl-L-homocysteine + 3 H+ + Precorrin 4 | cytosol | 2.1.1.131 | ERR2230082.contigs.RAST.CDS.4470 | -
precorrin-4 C11-methyltransferase | S-Adenosyl-L-methionine + Precorrin 4 -> S-Adenosyl-L-homocysteine + H+ + Precorrin 5 | cytosol | 2.1.1.133 | ERR2230082.contigs.RAST.CDS.4468 | -
precorrin-2 C20-methyltransferase | S-Adenosyl-L-methionine + dihydrosirohydrochlorin -> S-Adenosyl-L-homocysteine + H+ + Precorrin 3 A | cytosol | 2.1.1.130 | ERR2230082.contigs.RAST.CDS.4463 | -
precorrin-8X methylmutase | H+ + Precorrin 8 -> Hydrogenobyrinate | cytosol | 5.4.1.2 | ERR2230082.contigs.RAST.CDS.4470 | -
alpha-ribazole 5-phosphate phosphatase | N1-(5-Phospho-alpha-D-ribosyl)-5,6-dimethylbenzimidazole + H2O -> phosphate + N1-(alpha-D-ribosyl)-5,6-dimethylbenzimidazole | cytosol | 3.1.3.- | ERR2230082.contigs.RAST.CDS.681 | -
sirohydrochlorin cobaltochelatase, irreversible | Co2+ + sirohydrochlorin -> cobalt-precorrin 2 + H+ | cytosol | 4.99.1.3 | ERR2230082.contigs.RAST.CDS.670 | -
precorrin-2 C20-methyltransferase | S-Adenosyl-L-methionine + cobalt-precorrin 2 -> S-Adenosyl-L-homocysteine + cobalt-precorrin 3 + H+ | cytosol | 2.1.1.130 | ERR2230082.contigs.RAST.CDS.4463 | -
precorrin-3B C17-methyltransferase | S-Adenosyl-L-methionine + cobalt-precorrin 3 -> S-Adenosyl-L-homocysteine + cobalt-precorrin 4 | cytosol | 2.1.1.131 | ERR2230082.contigs.RAST.CDS.4470 | -
precorrin-4 C11-methyltransferase | S-Adenosyl-L-methionine + cobalt-precorrin 4 -> S-Adenosyl-L-homocysteine + cobalt-precorrin 5 + H+ | cytosol | 2.1.1.133 | ERR2230082.contigs.RAST.CDS.4468 | -
sirohydrochlorin ferrochelatase | Fe2+ + sirohydrochlorin -> 3 H+ + Siroheme | cytosol | 2.1.1.107, 1.3.1.76, 4.99.1.4 | ERR2230082.contigs.RAST.CDS.670 | -
threonine-phosphate decarboxylase | H+ + L-Threonine O-3-phosphate -> D-1-Aminopropan-2-ol O-phosphate + CO2 | cytosol | 4.1.1.81 | ERR2230082.contigs.RAST.CDS.678 | -

Genes: ERR2230082.contigs.RAST.CDS.684, ERR2230082.contigs.RAST.CDS.679, ERR2230082.contigs.RAST.CDS.677, ERR2230082.contigs.RAST.CDS.682, ERR2230082.contigs.RAST.CDS.4463, ERR2230082.contigs.RAST.CDS.4470, ERR2230082.contigs.RAST.CDS.4468, ERR2230082.contigs.RAST.CDS.681, ERR2230082.contigs.RAST.CDS.670, ERR2230082.contigs.RAST.CDS.678

Subsystem: Vitamin B12 metabolism